Vitamin b6 metabolism in Saccharomyces cerevisiae S288C
Subsystem of The Consensus Genome-Scale Metabolic Model of Yeast (hongzhonglu/digital_cell_course), a genome-scale metabolic model of Saccharomyces cerevisiae S288C. It holds 7 reactions and 3 genes.

1. 4-hydroxy-L-threonine synthase (r_0069), EC 4.2.3.1
   4-(phosphonooxy)-L-threonine + H2O => 4-hydroxy-L-threonine + phosphate  (cytoplasm)
   Genes: THR4
   Evidence: PMID 8082795

2. pyridoxamine 5'-phosphate oxidase (r_0954), EC 1.4.3.5
   H2O + oxygen + pyridoxamine 5'-phosphate => ammonium + hydrogen peroxide + pyridoxal 5'-phosphate  (cytoplasm)
   Genes: PDX3

3. pyridoxine 5'-phosphate oxidase (r_0955), EC 1.4.3.5
   oxygen + pyridoxine 5'-phosphate => hydrogen peroxide + pyridoxal 5'-phosphate  (cytoplasm)
   Genes: PDX3
   Note: rxnDirection curated (PR #227)

4. pyridoxine oxidase (r_0956), EC 1.4.3.5
   oxygen + pyridoxine => hydrogen peroxide + pyridoxal  (cytoplasm)
   Genes: PDX3

5. pyridoxal oxidase (r_0953), EC 1.4.3.5
   ammonium + 2 H2O + 0.5 oxygen + pyridoxal => 2 hydrogen peroxide + pyridoxamine  (cytoplasm)
   Genes: PDX3

6. Pyridoxine:NADP+ 4-oxidoreductase (r_4330), EC 1.1.1.65
   NADP(+) + pyridoxine <=> H+ + NADPH + pyridoxal  (cytoplasm)
   Genes: YPR127W
   Note: added after new annotation (PR #142)

7. pyridoxamine phosphatase (r_2027)
   H2O + pyridoxamine 5'-phosphate => phosphate + pyridoxamine  (cytoplasm)